Histidine metabolism in Lactobacillus plantarum subsp plantarum ST III
Subsystem of AGORA2 Lactobacillus plantarum subsp plantarum ST III, a genome-scale metabolic model of Lactobacillus plantarum subsp plantarum ST III, version 2.01. It holds 15 reactions and 17 genes.
Reactions are grouped by the subsystem they have in other AGORA2 strains.

reaction | equation | compartment | EC | gene rule | PMID
ATP phosphoribosyltransferase | ATP + 5-Phospho-alpha-D-ribose 1-diphosphate → Diphosphate + 1-(5-Phosphoribosyl)-ATP | cytoplasm | 2.4.2.17 | 889932.4.2146_1.peg or 889932.4.2147_2.peg | -
phosphoribosyl-ATP pyrophosphatase | H2O + 1-(5-Phosphoribosyl)-ATP → H+ + Diphosphate + 1-(5-Phosphoribosyl)-AMP | cytoplasm | 3.6.1.31 | 889932.4.2139_4.peg | -
phosphoribosyl-AMP cyclohydrolase | H2O + 1-(5-Phosphoribosyl)-AMP → 1-(5-Phosphoribosyl)-5-[(5-phosphoribosylamino)methylideneamino]imidazole-4-carboxamide | cytoplasm | 3.5.4.19 | 889932.4.2140_5.peg | -
1-(5-phosphoribosyl)-5-[(5-phosphoribosylamino)methylideneamino)imidazole-4-carboxamide isomerase | 1-(5-Phosphoribosyl)-5-[(5-phosphoribosylamino)methylideneamino]imidazole-4-carboxamide ⇌ 5-[(5-phospho-1-deoxyribulos-1-ylamino)methylideneamino]-1-(5-phosphoribosyl)imidazole-4-carboxamide | cytoplasm | 5.3.1.16 | 889932.4.2142_6.peg | -
Imidazole-glycerol-3-phosphate synthase | L-glutamine + 5-[(5-phospho-1-deoxyribulos-1-ylamino)methylideneamino]-1-(5-phosphoribosyl)imidazole-4-carboxamide → 5-Amino-1-(5-Phospho-D-ribosyl)imidazole-4-carboxamide + D-erythro-1-(Imidazol-4-yl)glycerol 3-phosphate + L-glutamate + H+ | cytoplasm | 2.4.2.- | 889932.4.2143_7.peg | -
imidazoleglycerol-phosphate dehydratase | D-erythro-1-(Imidazol-4-yl)glycerol 3-phosphate → H2O + 3-(Imidazol-4-yl)-2-oxopropyl phosphate | cytoplasm | 4.2.1.19 | 889932.4.2144_8.peg | -
Histidinol-phosphate aminotransferase (EC 2.6.1.9) | 2-Oxoglutarate + L-Histidinol phosphate ⇌ L-glutamate + 3-(Imidazol-4-yl)-2-oxopropyl phosphate | cytoplasm | 2.6.1.9 | 889932.4.2138_9.peg | -
formimidoylglutamase | N-Formimidoyl-L-glutamate + H2O + H+ → Formamide + L-glutamate | cytoplasm | 3.5.3.8 | LPST_RS11205 | -
histidinol-phosphatase | H2O + L-Histidinol phosphate → L-Histidinol + phosphate | cytoplasm | 3.1.3.15 | 889932.4.2148_11.peg | -
histidinol dehydrogenase | H2O + L-Histidinol + 2 NAD+ → 3 H+ + L-histidine + 2 NADH | cytoplasm | 1.1.1.23 | 889932.4.2145_15.peg | -
L-histidinol:NAD+ oxidoreductase | L-Histidinol + NAD+ ⇌ H+ + L-Histidinal + NADH | cytoplasm | - | LPST_RS10615 or WP_003642713.1 or WP_003642713.1 or LPST_RS10615 | -
L-histidinal:NAD+ oxidoreductase | H2O + L-Histidinal + NAD+ → 2 H+ + L-histidine + NADH | cytoplasm | - | WP_003642713.1 or LPST_RS10615 or LPST_RS10615 or WP_003642713.1 | -
Imidazole Acetaldeyde Dehydrogenase | H2O + imidazole-4-acetaldehyde + NAD+ → 2 H+ + imidazol-4-ylacetate + NADH | cytoplasm | 1.2.1.3 | WP_013355079.1 or LPST_RS00195 | -
iad[c] amidohydrolase | H2O + Indole-3-acetamide → indole-3-acetate + Ammonium | cytoplasm | 3.5.1.4 | LPST_RS01770 | -
N-Formyl-L-aspartate amidohydrolase | H2O + N-Formyl-L-aspartate ⇌ L-aspartate + Formate | cytoplasm | - | LPST_RS10805 | -